Biosynthesis of unsaturated fatty acids in Dyadobacter fermentans (strain ATCC 700827 / DSM 18053 / NS114)
Subsystem of Path2Models BMID000000140787, a genome-scale metabolic model of Dyadobacter fermentans (strain ATCC 700827 / DSM 18053 / NS114). It holds 10 reactions and 23 genes.
The model assigns no subsystems; reactions are grouped by the KEGG pathway of their KEGG reaction, so a group may be only a fragment of its pathway. Arrows are two-way because the pipeline did not curate directions.

reaction | equation | compartment | EC | gene rule | PMID
Acyl-[acyl-carrier-protein],hydrogen-donor:oxygen oxidoreductase | Oleoyl-[acyl-carrier protein] + 2 H2O + an oxidized electron acceptor <-> Octadecanoyl-[acyl-carrier protein] + AH2 + dioxygen | intracellular | 1.14.19.2 | Dfer_5690 or Dfer_0451 or Dfer_5153 | -
R07765 | H(+) + NADH(2-) + (2E)-Octadecenoyl-[acp] <-> Octadecanoyl-[acyl-carrier protein] + NAD(+) | intracellular | 1.3.1.93 | Dfer_3649 | -
Linoleoyl-CoA, hydrogen-donor:oxygen oxidoreductase | 2 H2O + gamma-linolenoyl-CoA(4-) + an oxidized electron acceptor <-> AH2 + dioxygen + linoleoyl-CoA(4-) | intracellular | 1.14.19.3 | MetaCyc_GI24_902_MONOMER or MetaCyc_GI24_3214_MONOMER | -
steroyl-CoA,hydrogen-donor:oxygen oxidoreductase | 2 H(+) + 2 ferrocytochrome b5 + stearoyl-CoA(4-) + dioxygen <-> 2 ferricytochrome b5 + 2 H2O + oleoyl-CoA(4-) | intracellular | 1.14.19.1 | Dfer_0451 or Dfer_5153 or Dfer_5690 or MetaCyc_GI24_452_MONOMER or MetaCyc_GI24_5199_MONOMER | -
Oleoyl-CoA hydrolase | H2O + oleoyl-CoA(4-) <-> H(+) + CoA + oleate | intracellular | 3.1.2.-, 3.1.2.2, 3.1.2.20 | Dfer_5710 | -
R07762 | CO(2) + 3-Oxostearoyl-[acp] + holo-[acyl-carrier protein] <-> carboxyacetyl-[acyl-carrier protein] + palmitoyl-[acyl-carrier protein] | intracellular | 2.3.1.179, 2.3.1.199, 2.3.1.41 | Dfer_3915 or Dfer_1989 or Dfer_1992 or Dfer_1997 | -
R07763 | H(+) + 3-Oxostearoyl-[acp] + NADPH <-> 3-Hydroxyoctadecanoyl-[acp] + NADP(+) | intracellular | 1.1.1.100 | Dfer_1291 or Dfer_1528 or Dfer_1998 or Dfer_2333 or Dfer_2588 or Dfer_3040 or Dfer_3075 or Dfer_4562 or Dfer_5643 | -
R07759 | H(+) + 3-oxooctadecanoyl-CoA(4-) + NADPH <-> 3-hydroxyoctadecanoyl-CoA(4-) + NADP(+) | intracellular | 1.1.1.-, 1.1.1.211, 1.1.1.330 | Dfer_1291 or Dfer_1528 or Dfer_1998 or Dfer_2333 or Dfer_2588 or Dfer_3040 or Dfer_3075 or Dfer_4562 or Dfer_5643 | -
Stearoyl-CoA hydrolase | H2O + stearoyl-CoA(4-) <-> H(+) + CoA + stearate | intracellular | 3.1.2.2, 3.1.2.20 | Dfer_5710 | -
Palmitoyl-CoA hydrolase | H2O + palmitoyl-CoA <-> H(+) + palmitate + CoA | intracellular | 3.1.2.2, 3.1.2.22 | Dfer_5710 or Dfer_3249 | -

Genes: Dfer_5690, Dfer_0451, Dfer_5153, Dfer_3649, Dfer_3915, Dfer_1989, Dfer_1992, Dfer_1997, Dfer_1291, Dfer_1528, Dfer_1998, Dfer_2333, Dfer_2588, Dfer_3040, Dfer_3075, Dfer_4562, Dfer_5643, Dfer_5710, Dfer_3249, MetaCyc_GI24_452_MONOMER, MetaCyc_GI24_5199_MONOMER, MetaCyc_GI24_902_MONOMER, MetaCyc_GI24_3214_MONOMER